Biosynthesis of cofactors - Brevundimonas sp. LM2 (part 2 of 2)
KEGG pathway brl01240
Organism: Brevundimonas sp. LM2 (Prokaryotes > Bacteria > Alphaproteobacteria > Brevundimonas)
Genes are placed on KEGG's reference pathway by orthology. The organism may not use every step.

## Pimeloyl-ACP biosynthesis, BioC-BioH pathway, malonyl-ACP => pimeloyl-ACP (module M00572, partly present)
7. 3-Ketopimeloyl-[acp] methyl ester => 3-Hydroxypimeloyl-[acp] methyl ester. 3-Ketopimeloyl-[acp] methyl ester + NADPH + H+ <=> 3-Hydroxypimeloyl-[acp] methyl ester + NADP+ (R10120, EC 1.1.1.100). Catalysed by 3-oxoacyl-[acyl-carrier protein] reductase: BZG35_02445, BZG35_09630, BZG35_11725.
8. 3-Hydroxypimeloyl-[acp] methyl ester => Enoylpimeloyl-[acp] methyl ester. 3-Hydroxypimeloyl-[acp] methyl ester <=> Enoylpimeloyl-[acp] methyl ester + H2O (R10121, EC 4.2.1.59). Catalysed by 3-hydroxyacyl-[acyl-carrier-protein] dehydratase: BZG35_11245.
9. Enoylpimeloyl-[acp] methyl ester => Pimeloyl-[acyl-carrier protein] methyl ester. Enoylpimeloyl-[acp] methyl ester + NADPH + H+ <=> Pimeloyl-[acyl-carrier protein] methyl ester + NADP+ (R10122, EC 1.3.1.10). Catalysed by enoyl-[acyl-carrier protein] reductase I: BZG35_02920.
10. Pimeloyl-[acyl-carrier protein] methyl ester => Pimeloyl-[acyl-carrier protein]. Reaction R09725. No gene is listed for this step.

## Ubiquinone biosynthesis, prokaryotes, chorismate (+ polyprenyl-PP) => ubiquinol (module M00117, partly present)
1. Chorismate <=> 4-Hydroxybenzoate. Reaction R01302. No gene is listed for this step.
2. 4-Hydroxybenzoate + all-trans-Polyprenyl diphosphate => 4-Hydroxy-3-polyprenylbenzoate. all-trans-Polyprenyl diphosphate + 4-Hydroxybenzoate <=> 4-Hydroxy-3-polyprenylbenzoate + Diphosphate (R05000, EC 2.5.1.39). Catalysed by 4-hydroxybenzoate polyprenyltransferase: BZG35_15815.
3. 4-Hydroxy-3-polyprenylbenzoate => 2-Polyprenylphenol. 2-Polyprenylphenol + CO2 <=> 4-Hydroxy-3-polyprenylbenzoate (R04985, EC 4.1.1.98). Catalysed by 4-hydroxy-3-polyprenylbenzoate decarboxylase: BZG35_09320; flavin prenyltransferase: BZG35_13385.
4. 2-Polyprenylphenol => 2-Polyprenyl-6-hydroxyphenol. Reaction R08768. No gene is listed for this step.
5. 2-Polyprenyl-6-hydroxyphenol => 2-Polyprenyl-6-methoxyphenol. 2-Polyprenyl-6-hydroxyphenol + S-Adenosyl-L-methionine <=> 2-Polyprenyl-6-methoxyphenol + S-Adenosyl-L-homocysteine (R08769, EC 2.1.1.222). Catalysed by 2-polyprenyl-6-hydroxyphenyl methylase / 3-demethylubiquinone-9 3-methyltransferase: BZG35_00610.
6. 2-Polyprenyl-6-methoxyphenol => 2-Methoxy-6-all-trans-polyprenyl-1,4-benzoquinol. 2-Polyprenyl-6-methoxyphenol + Oxygen <=> 2-Methoxy-6-all-trans-polyprenyl-1,4-benzoquinol + H2O (R12658, EC 1.14.13.-). Catalysed by 2-octaprenyl-6-methoxyphenol hydroxylase: BZG35_01555.
7. 2-Methoxy-6-all-trans-polyprenyl-1,4-benzoquinol => 5-Methoxy-2-methyl-3-(all-trans-polyprenyl)benzene-1,4-diol. S-Adenosyl-L-methionine + 2-Methoxy-6-all-trans-polyprenyl-1,4-benzoquinol <=> S-Adenosyl-L-homocysteine + 5-Methoxy-2-methyl-3-(all-trans-polyprenyl)benzene-1,4-diol (R09737, EC 2.1.1.201). Catalysed by demethylmenaquinone methyltransferase / 2-methoxy-6-polyprenyl-1,4-benzoquinol methylase: BZG35_03605.
8. 5-Methoxy-2-methyl-3-(all-trans-polyprenyl)benzene-1,4-diol => 3-Demethylubiquinol. 5-Methoxy-2-methyl-3-(all-trans-polyprenyl)benzene-1,4-diol + Reduced acceptor + Oxygen <=> 3-Demethylubiquinol + Acceptor + H2O (R12067, EC 1.14.99.60). Catalysed by 3-demethoxyubiquinol 3-hydroxylase: BZG35_17300.
9. 3-Demethylubiquinol => Ubiquinol. S-Adenosyl-L-methionine + 3-Demethylubiquinol <=> S-Adenosyl-L-homocysteine + Ubiquinol (R12657, EC 2.1.1.64). Catalysed by 2-polyprenyl-6-hydroxyphenyl methylase / 3-demethylubiquinone-9 3-methyltransferase: BZG35_00610.

## De novo pyrimidine biosynthesis, glutamine (+ PRPP) => UMP (module M00051, partly present)
1. L-Glutamine => Carbamoyl phosphate. 2 ATP + L-Glutamine + HCO3- + H2O <=> 2 ADP + Orthophosphate + L-Glutamate + Carbamoyl phosphate (R00575, EC 6.3.5.5). Catalysed by carbamoyl-phosphate synthase large subunit: BZG35_14895; carbamoyl-phosphate synthase small subunit: BZG35_14865.
2. Carbamoyl phosphate => N-Carbamoyl-L-aspartate. Carbamoyl phosphate + L-Aspartate <=> Orthophosphate + N-Carbamoyl-L-aspartate (R01397, EC 2.1.3.2). Catalysed by aspartate carbamoyltransferase catalytic subunit: BZG35_09185.
3. N-Carbamoyl-L-aspartate => (S)-Dihydroorotate. (S)-Dihydroorotate + H2O <=> N-Carbamoyl-L-aspartate (R01993, EC 3.5.2.3). Catalysed by dihydroorotase: BZG35_09180, BZG35_15360.
4. (S)-Dihydroorotate => Orotate. (S)-Dihydroorotate + Quinone <=> Orotate + Hydroquinone (R01868, EC 1.3.5.2). Catalysed by dihydroorotate dehydrogenase: BZG35_04185.
5. Orotate + 5-Phospho-alpha-D-ribose 1-diphosphate => Orotidine 5'-phosphate. Orotidine 5'-phosphate + Diphosphate <=> Orotate + 5-Phospho-alpha-D-ribose 1-diphosphate (R01870, EC 2.4.2.10). Catalysed by orotate phosphoribosyltransferase: BZG35_09990.
6. Orotidine 5'-phosphate => UMP. Orotidine 5'-phosphate <=> UMP + CO2 (R00965, EC 4.1.1.23). Catalysed by orotidine-5'-phosphate decarboxylase: BZG35_02535.

## Siroheme biosynthesis, glutamyl-tRNA => siroheme (module M00846, partly present)
1. L-Glutamyl-tRNA(Glu) => (S)-4-Amino-5-oxopentanoate. Reaction R04109. No gene is listed for this step.
2. (S)-4-Amino-5-oxopentanoate => 5-Aminolevulinate. Reaction R02272. No gene is listed for this step.
3. 5-Aminolevulinate => Porphobilinogen. Reaction R00036 (BZG35_09375), as in step 4 of module M00121.
4. Porphobilinogen => Hydroxymethylbilane. Reaction R00084 (BZG35_01635), as in step 5 of module M00121.
5. Hydroxymethylbilane => Uroporphyrinogen III. Reaction R03165 (BZG35_01630), as in step 6 of module M00121.
6. Uroporphyrinogen III => Precorrin 2. 2 S-Adenosyl-L-methionine + Uroporphyrinogen III <=> 2 S-Adenosyl-L-homocysteine + Precorrin 2 (R03194, EC 2.1.1.107). Catalysed by uroporphyrin-III C-methyltransferase / precorrin-2 dehydrogenase / sirohydrochlorin ferrochelatase: BZG35_07190, BZG35_16865; uroporphyrin-III C-methyltransferase: BZG35_16835.
7. Precorrin 2 => Sirohydrochlorin. Precorrin 2 + NAD+ <=> Sirohydrochlorin + NADH + H+ (R03947, EC 1.3.1.76). Catalysed by uroporphyrin-III C-methyltransferase / precorrin-2 dehydrogenase / sirohydrochlorin ferrochelatase: BZG35_07190, BZG35_16865.
8. Sirohydrochlorin => Siroheme. Siroheme + 2 H+ <=> Fe2+ + Sirohydrochlorin (R02864, EC 4.99.1.4). Catalysed by uroporphyrin-III C-methyltransferase / precorrin-2 dehydrogenase / sirohydrochlorin ferrochelatase: BZG35_07190, BZG35_16865.

## Thiamine biosynthesis, prokaryotes, AIR (+ DXP/glycine) => TMP/TPP (module M00895, partly present)
1. Sulfur-carrier protein => Adenylyl-[sulfur-carrier protein]. Reaction R07459. No gene is listed for this step.
2. Adenylyl-[sulfur-carrier protein] => Thiocarboxy-[sulfur-carrier protein]. Reaction R07461. No gene is listed for this step.
3. New starting compound: Glycine => Iminoglycine. Glycine + Oxygen <=> Iminoglycine + Hydrogen peroxide (R07463, EC 1.4.3.19). Catalysed by glycine oxidase: BZG35_07095.
4. 1-Deoxy-D-xylulose 5-phosphate + Iminoglycine + Thiocarboxy-[sulfur-carrier protein] => 2-[(2R,5Z)-2-Carboxy-4-methylthiazol-5(2H)-ylidene]ethyl phosphate. 1-Deoxy-D-xylulose 5-phosphate + Iminoglycine + Thiocarboxy-[sulfur-carrier protein] <=> 2-[(2R,5Z)-2-Carboxy-4-methylthiazol-5(2H)-ylidene]ethyl phosphate + Sulfur-carrier protein + 2 H2O (R10247, EC 2.8.1.10). Catalysed by thiazole synthase: BZG35_08870.
5. 2-[(2R,5Z)-2-Carboxy-4-methylthiazol-5(2H)-ylidene]ethyl phosphate => 2-(2-Carboxy-4-methylthiazol-5-yl)ethyl phosphate. Reaction R09977. No gene is listed for this step.
6. New starting compound: Aminoimidazole ribotide => 4-Amino-2-methyl-5-(phosphooxymethyl)pyrimidine. Aminoimidazole ribotide + S-Adenosyl-L-methionine <=> 4-Amino-2-methyl-5-(phosphooxymethyl)pyrimidine + 5'-Deoxyadenosine + L-Methionine + Formate + CO (R03472, EC 4.1.99.17). Catalysed by phosphomethylpyrimidine synthase: BZG35_15910.
7. 4-Amino-2-methyl-5-(phosphooxymethyl)pyrimidine => 4-Amino-5-hydroxymethyl-2-methylpyrimidine diphosphate. ATP + 4-Amino-2-methyl-5-(phosphooxymethyl)pyrimidine <=> ADP + 4-Amino-5-hydroxymethyl-2-methylpyrimidine diphosphate (R04509, EC 2.7.4.7). Catalysed by hydroxymethylpyrimidine/phosphomethylpyrimidine kinase: BZG35_04425.
8. 4-Amino-5-hydroxymethyl-2-methylpyrimidine diphosphate + 2-(2-Carboxy-4-methylthiazol-5-yl)ethyl phosphate => Thiamin monophosphate. 4-Amino-5-hydroxymethyl-2-methylpyrimidine diphosphate + 2-(2-Carboxy-4-methylthiazol-5-yl)ethyl phosphate <=> Thiamin monophosphate + Diphosphate + CO2 (R10712, EC 2.5.1.3). Catalysed by thiamine-phosphate pyrophosphorylase: BZG35_01515, BZG35_13000.
9. Thiamin monophosphate => Thiamin diphosphate. ATP + Thiamin monophosphate <=> ADP + Thiamin diphosphate (R00617, EC 2.7.4.16). Catalysed by thiamine-monophosphate kinase: BZG35_10395.

## Pyridoxal phosphate biosynthesis, erythrose-4P => pyridoxal-P (module M00124, partly present)
1. D-Erythrose 4-phosphate <=> 4-Phospho-D-erythronate. Reaction R01825. No gene is listed for this step.
2. 4-Phospho-D-erythronate <=> 2-Oxo-3-hydroxy-4-phosphobutanoate. Reaction R04210. No gene is listed for this step.
3. 2-Oxo-3-hydroxy-4-phosphobutanoate <=> O-Phospho-4-hydroxy-L-threonine. O-Phospho-4-hydroxy-L-threonine + 2-Oxoglutarate <=> 2-Oxo-3-hydroxy-4-phosphobutanoate + L-Glutamate (R05085, EC 2.6.1.52). Catalysed by phosphoserine aminotransferase: BZG35_13970.
4. O-Phospho-4-hydroxy-L-threonine => 2-Amino-3-oxo-4-phosphonooxybutyrate. O-Phospho-4-hydroxy-L-threonine + NAD+ <=> 2-Amino-3-oxo-4-phosphonooxybutyrate + NADH + H+ (R05681, EC 1.1.1.262). Catalysed by 4-hydroxythreonine-4-phosphate dehydrogenase: BZG35_11675.
5. 2-Amino-3-oxo-4-phosphonooxybutyrate => 3-Amino-2-oxopropyl phosphate. 2-Amino-3-oxo-4-phosphonooxybutyrate <=> 3-Amino-2-oxopropyl phosphate + CO2 (R07406, EC 1.1.1.262). Catalysed by 4-hydroxythreonine-4-phosphate dehydrogenase: BZG35_11675.
6. 3-Amino-2-oxopropyl phosphate => Pyridoxine phosphate. 3-Amino-2-oxopropyl phosphate + 1-Deoxy-D-xylulose 5-phosphate <=> Pyridoxine phosphate + Orthophosphate + 2 H2O (R05838, EC 2.6.99.2). Catalysed by pyridoxine 5-phosphate synthase: BZG35_09985.
7. Pyridoxine phosphate => Pyridoxal phosphate. Pyridoxine phosphate + Oxygen <=> Hydrogen peroxide + Pyridoxal phosphate (R00278, EC 1.4.3.5). Catalysed by pyridoxamine 5'-phosphate oxidase: BZG35_07805.

## NAD biosynthesis, tryptophan => quinolinate => NAD (module M00912, partly present)
1. L-Tryptophan => L-Formylkynurenine. L-Tryptophan + Oxygen <=> L-Formylkynurenine (R00678, EC 1.13.11.11). Catalysed by tryptophan 2,3-dioxygenase: BZG35_16205.
2. L-Formylkynurenine => L-Kynurenine. L-Formylkynurenine + H2O <=> Formate + L-Kynurenine (R01959, EC 3.5.1.9). Catalysed by arylformamidase: BZG35_15740.
3. L-Kynurenine => 3-Hydroxy-L-kynurenine. Reaction R01960. No gene is listed for this step.
4. 3-Hydroxy-L-kynurenine => 3-Hydroxyanthranilate. Reaction R02668. No gene is listed for this step.
5. 3-Hydroxyanthranilate => 2-Amino-3-carboxymuconate semialdehyde. Reaction R02665. No gene is listed for this step.
6. 2-Amino-3-carboxymuconate semialdehyde => Quinolinate. Quinolinate + H2O <=> 2-Amino-3-carboxymuconate semialdehyde (R04293). Non-enzymatic.
7. Quinolinate => Nicotinate D-ribonucleotide. Reaction R03348 (BZG35_15050), as in step 3 of module M00115.
8. Nicotinate D-ribonucleotide => Deamino-NAD+. Reaction R03005 (BZG35_00980), as in step 4 of module M00115.
9. Deamino-NAD+ => NAD+. Reaction R00257 (BZG35_00755), as in step 5 of module M00115.

## Further reactions
Hydrogenobyrinate a,c diamide => Cob(II)yrinate a,c diamide. Hydrogenobyrinate a,c diamide + Cobalt ion + ATP + H2O <=> Cob(II)yrinate a,c diamide + Orthophosphate + ADP + H+ (R05227, EC 6.6.1.2). Catalysed by cobaltochelatase CobS: BZG35_08115; cobaltochelatase CobT: BZG35_17290.
Demethylmenaquinol => Menaquinol. Demethylmenaquinol + S-Adenosyl-L-methionine <=> Menaquinol + S-Adenosyl-L-homocysteine (R09736, EC 2.1.1.163). Catalysed by demethylmenaquinone methyltransferase / 2-methoxy-6-polyprenyl-1,4-benzoquinol methylase: BZG35_03605.
Cob(II)yrinate a,c diamide => Adenosyl cobyrinate a,c diamide. 2 ATP + 2 Cob(II)yrinate a,c diamide + [Reduced NADPH---hemoprotein reductase] <=> 2 Triphosphate + 2 Adenosyl cobyrinate a,c diamide + [Oxidized NADPH---hemoprotein reductase] (R12184, EC 2.5.1.17). Catalysed by cob(I)alamin adenosyltransferase: BZG35_00170.
Coproporphyrin III => Fe-coproporphyrin III. Fe-coproporphyrin III + 2 H+ <=> Coproporphyrin III + Fe2+ (R11329, EC 4.99.1.9). Catalysed by protoporphyrin/coproporphyrin ferrochelatase: BZG35_01440.
3-Methoxy-4-hydroxy-5-polyprenylbenzoate => 2-Polyprenyl-6-methoxyphenol. 3-Methoxy-4-hydroxy-5-polyprenylbenzoate <=> 2-Polyprenyl-6-methoxyphenol + CO2 (R08772, EC 4.1.1.130). Catalysed by 4-hydroxy-3-methoxy-5-polyprenylbenzoate decarboxylase: BZG35_09115.
Glycine => 5-Aminolevulinate. Succinyl-CoA + Glycine <=> 5-Aminolevulinate + CoA + CO2 (R00830, EC 2.3.1.37). Catalysed by 5-aminolevulinate synthase: BZG35_09420, BZG35_15600.
D-Glucose 1-phosphate => UDP-glucose. UTP + D-Glucose 1-phosphate <=> Diphosphate + UDP-glucose (R00289, EC 2.7.7.9). Catalysed by UTP--glucose-1-phosphate uridylyltransferase: BZG35_02625.
UDP-glucose => UDP-glucuronate. UDP-glucose + H2O + 2 NAD+ <=> UDP-glucuronate + 2 NADH + 2 H+ (R00286, EC 1.1.1.22). Catalysed by UDPglucose 6-dehydrogenase: BZG35_05555.
L-Gulonate => L-Gulono-1,4-lactone. L-Gulono-1,4-lactone + H2O <=> L-Gulonate (R02933, EC 3.1.1.17). Catalysed by gluconolactonase: BZG35_09830.
8-Amino-7-(carboxyamino)nonanoate => Dethiobiotin. 8-Amino-7-(carboxyamino)nonanoate + ATP <=> Dethiobiotin + ADP + Orthophosphate (R12934, EC 6.3.3.3). Catalysed by dethiobiotin synthetase: BZG35_05915.
Chorismate => 4-Amino-4-deoxychorismate. Chorismate + L-Glutamine <=> 4-Amino-4-deoxychorismate + L-Glutamate (R01716, EC 2.6.1.85). Catalysed by para-aminobenzoate synthetase component I: BZG35_03235.
Phylloquinone => Phylloquinol. Phylloquinone + NADH + H+ <=> Phylloquinol + NAD+ (R03816, EC 1.6.5.2). Catalysed by NAD(P)H dehydrogenase (quinone): BZG35_10895.
Heme => Heme O. Heme + H2O + trans,trans-Farnesyl diphosphate <=> Heme O + Diphosphate (R07411, EC 2.5.1.141). Catalysed by heme o synthase: BZG35_04130.
Heme O => Heme A. Heme O + H2O + 2 Acceptor <=> Heme A + 2 Reduced acceptor (R07412, EC 1.17.99.9). Catalysed by heme a synthase: BZG35_10330.
GTP => 7,8-Dihydroneopterin 3'-triphosphate. GTP + H2O <=> 7,8-Dihydroneopterin 3'-triphosphate + Formate (R00424, EC 3.5.4.16). Catalysed by GTP cyclohydrolase IA: BZG35_12285.
7,8-Dihydroneopterin 3'-triphosphate => 6-Pyruvoyltetrahydropterin. 7,8-Dihydroneopterin 3'-triphosphate <=> 6-Pyruvoyltetrahydropterin + Triphosphate (R04286, EC 4.2.3.12). Catalysed by 6-pyruvoyltetrahydropterin/6-carboxytetrahydropterin synthase: BZG35_15785.
4-Methyl-5-(2-phosphooxyethyl)thiazole + 4-Amino-5-hydroxymethyl-2-methylpyrimidine diphosphate => Thiamin monophosphate. 4-Amino-5-hydroxymethyl-2-methylpyrimidine diphosphate + 4-Methyl-5-(2-phosphooxyethyl)thiazole <=> Diphosphate + Thiamin monophosphate (R03223, EC 2.5.1.3). Catalysed by thiamine-phosphate pyrophosphorylase: BZG35_01515, BZG35_13000.
Menaquinone => Menaquinol. Menaquinone + H+ + NADH <=> Menaquinol + NAD+ (R02964, EC 1.6.5.2). Catalysed by NAD(P)H dehydrogenase (quinone): BZG35_10895.
NAD+ => NADP+. ATP + NAD+ <=> ADP + NADP+ (R00104, EC 2.7.1.23). Catalysed by NAD+ kinase: BZG35_07120.
6-Hydroxymethyl-7,8-dihydropterin diphosphate => N-[(7,8-Dihydropterin-6-yl)methyl]-4-(beta-D-ribofuranosyl)aniline 5'-phosphate. 6-Hydroxymethyl-7,8-dihydropterin diphosphate + 4-(beta-D-Ribofuranosyl)aniline 5'-phosphate <=> N-[(7,8-Dihydropterin-6-yl)methyl]-4-(beta-D-ribofuranosyl)aniline 5'-phosphate + Diphosphate (R10339, EC 2.5.1.105). Catalysed by 7,8-dihydropterin-6-yl-methyl-4-(beta-D-ribofuranosyl)aminobenzene 5'-phosphate synthase: BZG35_04435.
Dihydrofolate <=> Folate. Dihydrofolate + NAD+ <=> Folate + NADH + H+ (R02235, EC 1.5.1.3). Catalysed by dihydrofolate reductase: BZG35_11185.
Folate => Tetrahydrofolate. Tetrahydrofolate + 2 NAD+ <=> Folate + 2 NADH + 2 H+ (R00937, EC 1.5.1.3). Catalysed by dihydrofolate reductase: BZG35_11185.
Tetrahydrofolate <=> THF-L-glutamate. ATP + Tetrahydrofolate + L-Glutamate <=> ADP + Orthophosphate + THF-L-glutamate (R00942, EC 6.3.2.17). Catalysed by dihydrofolate synthase / folylpolyglutamate synthase: BZG35_15950.
Folate => Tetrahydrofolate. Tetrahydrofolate + 2 NADP+ <=> Folate + 2 NADPH + 2 H+ (R00940, EC 1.5.1.3). Catalysed by dihydrofolate reductase: BZG35_11185.
Dihydrofolate <=> Folate. Dihydrofolate + NADP+ <=> Folate + NADPH + H+ (R02236, EC 1.5.1.3). Catalysed by dihydrofolate reductase: BZG35_11185.
UDP-glucuronate <=> UDP-D-galacturonate (R01385, EC 5.1.3.6). Catalysed by UDP-glucuronate 4-epimerase: BZG35_14400.
4-Amino-5-hydroxymethyl-2-methylpyrimidine => 4-Amino-2-methyl-5-(phosphooxymethyl)pyrimidine. ATP + 4-Amino-5-hydroxymethyl-2-methylpyrimidine <=> ADP + 4-Amino-2-methyl-5-(phosphooxymethyl)pyrimidine (R03471, EC 2.7.1.49). Catalysed by hydroxymethylpyrimidine/phosphomethylpyrimidine kinase: BZG35_04425.
Enzyme N6-(dihydrolipoyl)lysine <=> Enzyme N6-(lipoyl)lysine. Enzyme N6-(dihydrolipoyl)lysine + NAD+ <=> Enzyme N6-(lipoyl)lysine + NADH + H+ (R07618, EC 1.8.1.4). Catalysed by dihydrolipoyl dehydrogenase: BZG35_02435, BZG35_09885, BZG35_17475.
L-Methionine => S-Adenosyl-L-methionine. Orthophosphate + Diphosphate + S-Adenosyl-L-methionine <=> ATP + L-Methionine + H2O (R00177, EC 2.5.1.6). Catalysed by S-adenosylmethionine synthetase: BZG35_01595.
Cob(I)alamin => Cobamide coenzyme. ATP + Cob(I)alamin <=> Triphosphate + Cobamide coenzyme (R01492, EC 2.5.1.17). Catalysed by cob(I)alamin adenosyltransferase: BZG35_00170.
3-(4-Hydroxyphenyl)pyruvate => Homogentisate. 3-(4-Hydroxyphenyl)pyruvate + Oxygen <=> Homogentisate + CO2 (R02521, EC 1.13.11.27). Catalysed by 4-hydroxyphenylpyruvate dioxygenase: BZG35_17315.
L-Cysteine => [Enzyme]-S-sulfanylcysteine. [Enzyme]-cysteine + L-Cysteine <=> [Enzyme]-S-sulfanylcysteine + L-Alanine (R07460, EC 2.8.1.7). Catalysed by cysteine desulfurase: BZG35_08965.
7,8-Dihydrobiopterin => Tetrahydrobiopterin. Tetrahydrobiopterin + NADP+ <=> 7,8-Dihydrobiopterin + NADPH + H+ (R11765, EC 1.5.1.3). Catalysed by dihydrofolate reductase: BZG35_11185.
THF-polyglutamate <=> THF-polyglutamate. ATP + THF-polyglutamate(n) + L-Glutamate <=> ADP + Orthophosphate + THF-polyglutamate(n+1) (R04241, EC 6.3.2.17). Catalysed by dihydrofolate synthase / folylpolyglutamate synthase: BZG35_15950.

## Modules complete in this genome
Tetrahydrofolate biosynthesis, GTP => THF (M00126)
Adenine ribonucleotide biosynthesis, IMP => ADP,ATP (M00049)
Pyrimidine ribonucleotide biosynthesis, UMP => UDP/UTP,CDP/CTP (M00052)
C1-unit interconversion, prokaryotes (M00140)
NAD biosynthesis, aspartate => quinolinate => NAD (M00115)
Glutathione biosynthesis, glutamate => glutathione (M00118)
Pantothenate biosynthesis, valine/L-aspartate => pantothenate (M00119)
Coenzyme A biosynthesis, pantothenate => CoA (M00120)
Biotin biosynthesis, pimeloyl-ACP/CoA => biotin (M00123)
Lipoic acid biosynthesis, plants and bacteria, octanoyl-ACP => dihydrolipoyl-E2/H (M00881)
Molybdenum cofactor biosynthesis, GTP => molybdenum cofactor (M00880)
